Cardiolipin Biosynthesis CL(20:2(11Z,14Z)/20:2(11Z,14Z)/16:0/16:1(9Z)) (SMP0329599)

Organism: Mus musculus
Category: Metabolite Pathway / Metabolic

Summary
Cardiolipin (CL) is an important component of the inner mitochondrial membrane where it constitutes about 20% of the total lipid composition. It is essential for the optimal function of numerous enzymes that are involved in mitochondrial energy metabolism (Wikipedia). Cardiolipin biosynthesis occurs mainly in the mitochondria, but there also exists an alternative synthesis route for CDP-diacylglycerol that takes place in the endoplasmic reticulum. This second route may supplement this pathway. All membrane-localized enzymes are coloured dark green in the image. First, dihydroxyacetone phosphate (or glycerone phosphate) from glycolysis is used by the cytosolic enzyme glycerol-3-phosphate dehydrogenase [NAD(+)] to synthesize sn-glycerol 3-phosphate. Second, the mitochondrial outer membrane enzyme glycerol-3-phosphate acyltransferase esterifies an acyl-group to the sn-1 position of sn-glycerol 3-phosphate to form 1-acyl-sn-glycerol 3-phosphate (lysophosphatidic acid or LPA). Third, the enzyme 1-acyl-sn-glycerol-3-phosphate acyltransferase converts LPA into phosphatidic acid (PA or 1,2-diacyl-sn-glycerol 3-phosphate) by esterifying an acyl-group to the sn-2 position of the glycerol backbone. PA is then transferred to the inner mitochondrial membrane to continue cardiolipin synthesis. Fourth, magnesium-dependent phosphatidate cytidylyltransferase catalyzes the conversion of PA into CDP-diacylglycerol. Fifth, CDP-diacylglycerol--glycerol-3-phosphate 3-phosphatidyltransferase synthesizes phosphatidylglycerophosphate (PGP). Sixth, phosphatidylglycerophosphatase and protein-tyrosine phosphatase dephosphorylates PGP to form phosphatidylglycerol (PG). Last, cardiolipin synthase catalyzes the synthesis of cardiolipin by transferring a phosphatidyl group from a second CDP-diacylglycerol to PG. It requires a divalent metal cation cofactor.

References
PMID 3027100, PMID 3755721, PMID 3015943, PMID 1721057, PMID 16682971, PMID 16141072